Calvin-Benson cycle in an organism or community that the file does not name
Subsystem of Model Exported from COBRA Toolbox (emilpaulitz/PCM), a genome-scale metabolic model of an organism or community that the file does not name. It holds 54 reactions and 24 genes.

1. (S)-malate:NAD+ oxidoreductase (decarboxylating), EC 1.1.1.38, 1.1.1.39
   Malate + NAD+ + 0.447201 prot_standard => NADH + Pyruvate + CO2, carbon dioxide  (chloroplast)
   Rhea 12653, 12654; KEGG R00214; MetaNetX MNXR101446
   Note: Imported from aragem model, gpr from Uniprot

2. RuBisCO, EC 4.1.1.39
   H2O, water + Ribulose 1,5-bisphosphate + CO2, carbon dioxide + 1.14905 prot_G00254 + 3.0458 prot_G01606 => 2 H+, proton + 2 3-Phosphoglycerate + rubisco carboxylation/oxygenation constraint  (chloroplast)
   Genes: ATN13_CG10310 and ATN13_1G60070
   Rhea 23124, 23125; KEGG R00024; MetaNetX MNXR191185

3. (S)-malate:NADP+ oxidoreductase (reversible), EC 1.1.1.82
   NADPH + Oxaloacetate + H+, proton + 0.00736568 prot_G01319 => NADP+ + Malate  (chloroplast)
   Genes: ATN13_5G57260
   Rhea 10824, 10825; KEGG R00343; MetaNetX MNXR101444

4. (S)-malate:NADP+ oxidoreductase, EC 1.1.1.82
   NADP+ + Malate + 0.00736568 prot_G01319 => NADPH + Oxaloacetate + H+, proton  (chloroplast)
   Genes: ATN13_5G57260
   Rhea 10824, 10825; KEGG R00343; MetaNetX MNXR101444

5. phosphate:oxaloacetate carboxy-lyase (adding phosphate;phosphoenolpyruvate-forming), EC 4.1.1.31
   Orthophosphate + Oxaloacetate + H+, proton + 0.447201 prot_standard => H2O, water + Phosphoenolpyruvate + CO2, carbon dioxide  (chloroplast)
   KEGG R00345; MetaNetX MNXR103096
   Note: Imported from aragem model, gpr from Uniprot

6. D-Fructose-1,6-bisphosphate 1-phosphohydrolase, EC 3.1.3.11
   H2O, water + Fructose 1,6-bisphosphate + 4.18033 prot_G00703 => Orthophosphate + 2 H+, proton + D-Fructose 6-phosphate  (chloroplast)
   Genes: ATN13_3G49640
   Rhea 11064, 11065; KEGG R00762; MetaNetX MNXR147046

7. D-glyceraldehyde-3-phosphate:NAD+ oxidoreductase (phosphorylating) (reversible), EC 1.2.1.12, 1.2.1.59
   NADH + H+, proton + 3-Phospho-D-glyceroyl phosphate + 0.140667 prot_G00273 => Orthophosphate + Glyceraldehyde 3-phosphate + NAD+  (chloroplast)
   Genes: ATN13_1G25120
   Rhea 10300, 10301; KEGG R01061; MetaNetX MNXR191943

8. D-glyceraldehyde-3-phosphate aldose-ketose-isomerase, EC 5.3.1.1
   Glyceraldehyde 3-phosphate + 0.00227774 prot_G00619 => glycerone phosphate  (chloroplast)
   Genes: ATN13_2G21080
   Rhea 18585, 18586; KEGG R01015; MetaNetX MNXR146574

9. D-glyceraldehyde-3-phosphate aldose-ketose-isomerase (reversible), EC 5.3.1.1
   glycerone phosphate + 0.00711163 prot_G00619 => Glyceraldehyde 3-phosphate  (chloroplast)
   Genes: ATN13_2G21080
   Rhea 18585, 18586; KEGG R01015; MetaNetX MNXR146574

10. D-glyceraldehyde-3-phosphate:NAD+ oxidoreductase (phosphorylating), EC 1.2.1.12, 1.2.1.59
   Orthophosphate + Glyceraldehyde 3-phosphate + NAD+ + 0.0862292 prot_G00273 => NADH + H+, proton + 3-Phospho-D-glyceroyl phosphate  (chloroplast)
   Genes: ATN13_1G25120
   Rhea 10300, 10301; KEGG R01061; MetaNetX MNXR191943

11. D-glyceraldehyde-3-phosphate:NAD+ oxidoreductase (phosphorylating) (reversible), EC 1.2.1.12, 1.2.1.59
   NADH + H+, proton + 3-Phospho-D-glyceroyl phosphate + 0.140475 prot_G00154 => Orthophosphate + Glyceraldehyde 3-phosphate + NAD+  (chloroplast)
   Genes: ATN13_1G71700
   Rhea 10300, 10301; KEGG R01061; MetaNetX MNXR191943

12. D-glyceraldehyde-3-phosphate:NAD+ oxidoreductase (phosphorylating), EC 1.2.1.12, 1.2.1.59
   Orthophosphate + Glyceraldehyde 3-phosphate + NAD+ + 0.0861111 prot_G00154 => NADH + H+, proton + 3-Phospho-D-glyceroyl phosphate  (chloroplast)
   Genes: ATN13_1G71700
   Rhea 10300, 10301; KEGG R01061; MetaNetX MNXR191943

13. D-glyceraldehyde-3-phosphate:NADP+ oxidoreductase (phosphorylating), EC 1.2.1.13, 1.2.1.59
   NADPH + H+, proton + 3-Phospho-D-glyceroyl phosphate + 0.0234215 prot_G00935 => NADP+ + Orthophosphate + Glyceraldehyde 3-phosphate  (chloroplast)
   Genes: ATN13_3G35700
   Rhea 10296, 10297; KEGG R01063; MetaNetX MNXR191945

14. D-Fructose 6-phosphate:D-glyceraldehyde-3-phosphate glycolaldehyde transferase, EC 2.2.1.1
   D-Fructose 6-phosphate + Glyceraldehyde 3-phosphate + 0.173234 prot_G00441 => 2 H+, proton + Xylulose 5-phosphate + Erythrose 4-phosphate  (chloroplast)
   Genes: ATN13_2G44400
   Rhea 27626, 27627; KEGG R01067; MetaNetX MNXR106812

15. D-glyceraldehyde-3-phosphate:NADP+ oxidoreductase (phosphorylating), EC 1.2.1.13, 1.2.1.59
   NADPH + H+, proton + 3-Phospho-D-glyceroyl phosphate + 0.0262377 prot_G00017 + 0.0236224 prot_G00170 => NADP+ + Orthophosphate + Glyceraldehyde 3-phosphate  (chloroplast)
   Genes: ATN13_1G21840 and ATN13_1G42090
   Rhea 10296, 10297; KEGG R01063; MetaNetX MNXR191945

16. D-Fructose 6-phosphate:D-glyceraldehyde-3-phosphate glycolaldehyde transferase, EC 2.2.1.1
   D-Fructose 6-phosphate + Glyceraldehyde 3-phosphate + 0.173354 prot_G00661 => 2 H+, proton + Xylulose 5-phosphate + Erythrose 4-phosphate  (chloroplast)
   Genes: ATN13_3G55910
   Rhea 27626, 27627; KEGG R01067; MetaNetX MNXR106812

17. D-glyceraldehyde-3-phosphate:NADP+ oxidoreductase (phosphorylating), EC 1.2.1.13, 1.2.1.59
   NADPH + H+, proton + 3-Phospho-D-glyceroyl phosphate + 0.0236224 prot_G00170 + 0.0234215 prot_G00935 => NADP+ + Orthophosphate + Glyceraldehyde 3-phosphate  (chloroplast)
   Genes: ATN13_1G21840 and ATN13_3G35700
   Rhea 10296, 10297; KEGG R01063; MetaNetX MNXR191945

18. D-fructose-1,6-bisphosphate D-glyceraldehyde-3-phosphate-lyase (glycerone-phosphate-forming) (reversible), EC 4.1.2.13
   4 H+, proton + glycerone phosphate + Glyceraldehyde 3-phosphate + 1.22417 prot_G00580 => Fructose 1,6-bisphosphate  (chloroplast)
   Genes: ATN13_2G10240
   Rhea 14729, 14730; KEGG R01068; MetaNetX MNXR153519

19. D-fructose-1,6-bisphosphate D-glyceraldehyde-3-phosphate-lyase (glycerone-phosphate-forming), EC 4.1.2.13
   Fructose 1,6-bisphosphate + 0.151835 prot_G00580 => 4 H+, proton + glycerone phosphate + Glyceraldehyde 3-phosphate  (chloroplast)
   Genes: ATN13_2G10240
   Rhea 14729, 14730; KEGG R01068; MetaNetX MNXR153519

20. D-glyceraldehyde-3-phosphate:NADP+ oxidoreductase (phosphorylating), EC 1.2.1.13, 1.2.1.59
   NADPH + H+, proton + 3-Phospho-D-glyceroyl phosphate + 0.0262377 prot_G00017 + 0.0234215 prot_G00935 => NADP+ + Orthophosphate + Glyceraldehyde 3-phosphate  (chloroplast)
   Genes: ATN13_1G42090 and ATN13_3G35700
   Rhea 10296, 10297; KEGG R01063; MetaNetX MNXR191945

21. D-fructose-1,6-bisphosphate D-glyceraldehyde-3-phosphate-lyase (glycerone-phosphate-forming) (reversible), EC 4.1.2.13
   4 H+, proton + glycerone phosphate + Glyceraldehyde 3-phosphate + 1.24111 prot_G00456 => Fructose 1,6-bisphosphate  (chloroplast)
   Genes: ATN13_2G21250
   Rhea 14729, 14730; KEGG R01068; MetaNetX MNXR153519

22. D-fructose-1,6-bisphosphate D-glyceraldehyde-3-phosphate-lyase (glycerone-phosphate-forming), EC 4.1.2.13
   Fructose 1,6-bisphosphate + 0.153936 prot_G00456 => 4 H+, proton + glycerone phosphate + Glyceraldehyde 3-phosphate  (chloroplast)
   Genes: ATN13_2G21250
   Rhea 14729, 14730; KEGG R01068; MetaNetX MNXR153519

23. D-Fructose 6-phosphate:D-glyceraldehyde-3-phosphate glycolaldehyde transferase (reversible), EC 2.2.1.1
   2 H+, proton + Xylulose 5-phosphate + Erythrose 4-phosphate + 0.173234 prot_G00441 => D-Fructose 6-phosphate + Glyceraldehyde 3-phosphate  (chloroplast)
   Genes: ATN13_2G44400
   Rhea 27626, 27627; KEGG R01067; MetaNetX MNXR106812

24. D-fructose-1,6-bisphosphate D-glyceraldehyde-3-phosphate-lyase (glycerone-phosphate-forming) (reversible), EC 4.1.2.13
   4 H+, proton + glycerone phosphate + Glyceraldehyde 3-phosphate + 1.24274 prot_G01052 => Fructose 1,6-bisphosphate  (chloroplast)
   Genes: ATN13_4G46090
   Rhea 14729, 14730; KEGG R01068; MetaNetX MNXR153519

25. D-fructose-1,6-bisphosphate D-glyceraldehyde-3-phosphate-lyase (glycerone-phosphate-forming), EC 4.1.2.13
   Fructose 1,6-bisphosphate + 0.154139 prot_G01052 => 4 H+, proton + glycerone phosphate + Glyceraldehyde 3-phosphate  (chloroplast)
   Genes: ATN13_4G46090
   Rhea 14729, 14730; KEGG R01068; MetaNetX MNXR153519

26. D-Fructose 6-phosphate:D-glyceraldehyde-3-phosphate glycolaldehyde transferase (reversible), EC 2.2.1.1
   2 H+, proton + Xylulose 5-phosphate + Erythrose 4-phosphate + 0.173354 prot_G00661 => D-Fructose 6-phosphate + Glyceraldehyde 3-phosphate  (chloroplast)
   Genes: ATN13_3G55910
   Rhea 27626, 27627; KEGG R01067; MetaNetX MNXR106812

27. D-xylulose-5-phosphate:thiamin diphosphate glycolaldehydetransferase; (reversible), EC 2.2.1.1
   Glyceraldehyde 3-phosphate + alpha,beta-Dihydroxyethyl-TPP + 0.173234 prot_G00441 => ThPP, Thiamine pyrophosphate + 2 H+, proton + Xylulose 5-phosphate  (chloroplast)
   Genes: ATN13_2G44400
   KEGG R06861; MetaNetX MNXR110598

28. D-xylulose-5-phosphate:thiamin diphosphate glycolaldehydetransferase;, EC 2.2.1.1
   ThPP, Thiamine pyrophosphate + 2 H+, proton + Xylulose 5-phosphate + 0.173234 prot_G00441 => Glyceraldehyde 3-phosphate + alpha,beta-Dihydroxyethyl-TPP  (chloroplast)
   Genes: ATN13_2G44400
   KEGG R06861; MetaNetX MNXR110598

29. D-xylulose-5-phosphate:thiamin diphosphate glycolaldehydetransferase; (reversible), EC 2.2.1.1
   Glyceraldehyde 3-phosphate + alpha,beta-Dihydroxyethyl-TPP + 0.173354 prot_G00661 => ThPP, Thiamine pyrophosphate + 2 H+, proton + Xylulose 5-phosphate  (chloroplast)
   Genes: ATN13_3G55910
   KEGG R06861; MetaNetX MNXR110598

30. D-xylulose-5-phosphate:thiamin diphosphate glycolaldehydetransferase;, EC 2.2.1.1
   ThPP, Thiamine pyrophosphate + 2 H+, proton + Xylulose 5-phosphate + 0.173354 prot_G00661 => Glyceraldehyde 3-phosphate + alpha,beta-Dihydroxyethyl-TPP  (chloroplast)
   Genes: ATN13_3G55910
   KEGG R06861; MetaNetX MNXR110598

31. D-sedoheptulose-7-phosphate:thiamin diphosphate glycolaldehydetransferase (reversible), EC 2.2.1.1
   D-Ribose 5-phosphate + alpha,beta-Dihydroxyethyl-TPP + 0.173234 prot_G00441 => ThPP, Thiamine pyrophosphate + 2 H+, proton + Sedoheptulose 7-phosphate  (chloroplast)
   Genes: ATN13_2G44400
   KEGG R06863; MetaNetX MNXR143595

32. D-sedoheptulose-7-phosphate:thiamin diphosphate glycolaldehydetransferase, EC 2.2.1.1
   ThPP, Thiamine pyrophosphate + 2 H+, proton + Sedoheptulose 7-phosphate + 0.173234 prot_G00441 => D-Ribose 5-phosphate + alpha,beta-Dihydroxyethyl-TPP  (chloroplast)
   Genes: ATN13_2G44400
   KEGG R06863; MetaNetX MNXR143595

33. D-ribose-5-phosphate aldose-ketose-isomerase, EC 5.3.1.6
   D-Ribose 5-phosphate + 0.000129888 prot_G00714 => Ribulose 5-phosphate  (chloroplast)
   Genes: ATN13_3G13900
   KEGG R01056; MetaNetX MNXR189850

34. D-ribose-5-phosphate aldose-ketose-isomerase (reversible), EC 5.3.1.6
   Ribulose 5-phosphate + 0.00196342 prot_G00714 => D-Ribose 5-phosphate  (chloroplast)
   Genes: ATN13_3G13900
   KEGG R01056; MetaNetX MNXR189850

35. D-sedoheptulose-7-phosphate:thiamin diphosphate glycolaldehydetransferase (reversible), EC 2.2.1.1
   D-Ribose 5-phosphate + alpha,beta-Dihydroxyethyl-TPP + 0.173354 prot_G00661 => ThPP, Thiamine pyrophosphate + 2 H+, proton + Sedoheptulose 7-phosphate  (chloroplast)
   Genes: ATN13_3G55910
   KEGG R06863; MetaNetX MNXR143595

36. D-sedoheptulose-7-phosphate:thiamin diphosphate glycolaldehydetransferase, EC 2.2.1.1
   ThPP, Thiamine pyrophosphate + 2 H+, proton + Sedoheptulose 7-phosphate + 0.173354 prot_G00661 => D-Ribose 5-phosphate + alpha,beta-Dihydroxyethyl-TPP  (chloroplast)
   Genes: ATN13_3G55910
   KEGG R06863; MetaNetX MNXR143595

37. Ru5P kinase, EC 2.7.1.19
   Adenosine 5-triphosphate + Ribulose 5-phosphate + 0.0168559 prot_G00168 => Adenosine 5-diphosphate + H+, proton + Ribulose 1,5-bisphosphate  (chloroplast)
   Genes: ATN13_1G38740
   Rhea 19365, 19366; KEGG R01523; MetaNetX MNXR191166

38. ATP:3-phospho-D-glycerate 1-phosphotransferase (reversible), EC 2.7.2.3
   Adenosine 5-diphosphate + 3-Phospho-D-glyceroyl phosphate + 0.00435667 prot_G00258 => Adenosine 5-triphosphate + 3-Phosphoglycerate  (chloroplast)
   Genes: ATN13_1G50940
   Rhea 14801, 14802; KEGG R01512; MetaNetX MNXR191159

39. ATP:3-phospho-D-glycerate 1-phosphotransferase, EC 2.7.2.3
   Adenosine 5-triphosphate + 3-Phosphoglycerate + 0.135432 prot_G00258 => Adenosine 5-diphosphate + 3-Phospho-D-glyceroyl phosphate  (chloroplast)
   Genes: ATN13_1G50940
   Rhea 14801, 14802; KEGG R01512; MetaNetX MNXR191159

40. ATP:3-phospho-D-glycerate 1-phosphotransferase (reversible), EC 2.7.2.3
   Adenosine 5-diphosphate + 3-Phospho-D-glyceroyl phosphate + 0.00436606 prot_G00803 => Adenosine 5-triphosphate + 3-Phosphoglycerate  (chloroplast)
   Genes: ATN13_3G21670
   Rhea 14801, 14802; KEGG R01512; MetaNetX MNXR191159

41. ATP:3-phospho-D-glycerate 1-phosphotransferase, EC 2.7.2.3
   Adenosine 5-triphosphate + 3-Phosphoglycerate + 0.135724 prot_G00803 => Adenosine 5-diphosphate + 3-Phospho-D-glyceroyl phosphate  (chloroplast)
   Genes: ATN13_3G21670
   Rhea 14801, 14802; KEGG R01512; MetaNetX MNXR191159

42. RuBisCO, EC 4.1.1.39
   H2O, water + Ribulose 1,5-bisphosphate + CO2, carbon dioxide + 1.15244 prot_G01301 + 3.0458 prot_G01606 => 2 H+, proton + 2 3-Phosphoglycerate + rubisco carboxylation/oxygenation constraint  (chloroplast)
   Genes: ATN13_CG10310 and ATN13_5G38350
   Rhea 23124, 23125; KEGG R00024; MetaNetX MNXR191185

43. RuBisCO, EC 4.1.1.39
   H2O, water + Ribulose 1,5-bisphosphate + CO2, carbon dioxide + 1.15257 prot_G01519 + 3.0458 prot_G01606 => 2 H+, proton + 2 3-Phosphoglycerate + rubisco carboxylation/oxygenation constraint  (chloroplast)
   Genes: ATN13_CG10310 and ATN13_5G38360
   Rhea 23124, 23125; KEGG R00024; MetaNetX MNXR191185

44. sedoheptulose 1,7-bisphosphate D-glyceraldehyde-3-phosphate-lyase (reversible), EC 4.1.2.13
   glycerone phosphate + Erythrose 4-phosphate + 1.22417 prot_G00580 => Sedoheptulose 1,7-bisphosphate  (chloroplast)
   Genes: ATN13_2G10240
   Rhea 30167, 30168; KEGG R01829; MetaNetX MNXR146784

45. sedoheptulose 1,7-bisphosphate D-glyceraldehyde-3-phosphate-lyase, EC 4.1.2.13
   Sedoheptulose 1,7-bisphosphate + 3264.44 prot_G00580 => glycerone phosphate + Erythrose 4-phosphate  (chloroplast)
   Genes: ATN13_2G10240
   Rhea 30167, 30168; KEGG R01829; MetaNetX MNXR146784

46. sedoheptulose 1,7-bisphosphate D-glyceraldehyde-3-phosphate-lyase (reversible), EC 4.1.2.13
   glycerone phosphate + Erythrose 4-phosphate + 1.24111 prot_G00456 => Sedoheptulose 1,7-bisphosphate  (chloroplast)
   Genes: ATN13_2G21250
   Rhea 30167, 30168; KEGG R01829; MetaNetX MNXR146784

47. sedoheptulose 1,7-bisphosphate D-glyceraldehyde-3-phosphate-lyase, EC 4.1.2.13
   Sedoheptulose 1,7-bisphosphate + 3309.63 prot_G00456 => glycerone phosphate + Erythrose 4-phosphate  (chloroplast)
   Genes: ATN13_2G21250
   Rhea 30167, 30168; KEGG R01829; MetaNetX MNXR146784

48. sedoheptulose 1,7-bisphosphate D-glyceraldehyde-3-phosphate-lyase (reversible), EC 4.1.2.13
   glycerone phosphate + Erythrose 4-phosphate + 1.24274 prot_G01052 => Sedoheptulose 1,7-bisphosphate  (chloroplast)
   Genes: ATN13_4G46090
   Rhea 30167, 30168; KEGG R01829; MetaNetX MNXR146784

49. sedoheptulose 1,7-bisphosphate D-glyceraldehyde-3-phosphate-lyase, EC 4.1.2.13
   Sedoheptulose 1,7-bisphosphate + 3313.98 prot_G01052 => glycerone phosphate + Erythrose 4-phosphate  (chloroplast)
   Genes: ATN13_4G46090
   Rhea 30167, 30168; KEGG R01829; MetaNetX MNXR146784

50. Sedoheptulose 1,7-bisphosphate 1-phosphohydrolase, EC 3.1.3.11, 3.1.3.37
   H2O, water + Sedoheptulose 1,7-bisphosphate + 2.33591 prot_G00793 => Orthophosphate + Sedoheptulose 7-phosphate  (chloroplast)
   Genes: ATN13_3G51350
   Rhea 17461, 17462; KEGG R01845; MetaNetX MNXR146377

51. L-Aspartate:2-oxoglutarate aminotransferase (reversible), EC 2.6.1.1
   Glutamate + Oxaloacetate + 0.0205715 prot_G00455 => alpha-Ketoglutarate, 2-Oxoglutarate + Aspartate  (chloroplast)
   Genes: ATN13_2G22030
   Rhea 21824, 21825; KEGG R00355; MetaNetX MNXR192556

52. L-Aspartate:2-oxoglutarate aminotransferase, EC 2.6.1.1
   alpha-Ketoglutarate, 2-Oxoglutarate + Aspartate + 0.0205715 prot_G00455 => Glutamate + Oxaloacetate  (chloroplast)
   Genes: ATN13_2G22030
   Rhea 21824, 21825; KEGG R00355; MetaNetX MNXR192556

53. L-Aspartate:2-oxoglutarate aminotransferase (reversible), EC 2.6.1.1
   Glutamate + Oxaloacetate + 0.0206248 prot_G01072 => alpha-Ketoglutarate, 2-Oxoglutarate + Aspartate  (chloroplast)
   Genes: ATN13_4G39090
   Rhea 21824, 21825; KEGG R00355; MetaNetX MNXR192556

54. L-Aspartate:2-oxoglutarate aminotransferase, EC 2.6.1.1
   alpha-Ketoglutarate, 2-Oxoglutarate + Aspartate + 0.0206248 prot_G01072 => Glutamate + Oxaloacetate  (chloroplast)
   Genes: ATN13_4G39090
   Rhea 21824, 21825; KEGG R00355; MetaNetX MNXR192556

Genes: ATN13_5G57260, ATN13_2G22030, ATN13_4G39090, ATN13_3G49640, ATN13_2G21080, ATN13_3G13900, ATN13_1G25120, ATN13_1G71700, ATN13_3G35700, ATN13_1G21840, ATN13_1G42090, ATN13_2G44400, ATN13_3G55910, ATN13_2G10240, ATN13_2G21250, ATN13_4G46090, ATN13_1G50940, ATN13_3G21670, ATN13_3G51350, ATN13_CG10310, ATN13_1G60070, ATN13_5G38350, ATN13_5G38360, ATN13_1G38740